One subsystem of Path2Models BMID000000142339, a genome-scale metabolic model of Mycobacterium canettii CIPT 140070017: 13 reactions and 12 genes.
The model assigns no subsystems; reactions are grouped by the KEGG pathway of their KEGG reaction, so a group may be only a fragment of its pathway. Arrows are two-way because the pipeline did not curate directions.

- alpha-D-glucose 6-phosphate(2-) <-> alpha-D-glucose 1-phosphate(2-) in the intracellular. alpha-D-Glucose 1-phosphate 1,6-phosphomutase (EC 5.4.2.10, 5.4.2.2, 5.4.2.5, 5.4.2.6, 5.4.2.8), encoded by BN45_60056.
- H(+) + diphosphate(3-) + UDP-D-glucose(2-) <-> H(+) + UTP (3-) + alpha-D-glucose 1-phosphate(2-) in the intracellular. UTP:alpha-D-glucose-1-phosphate uridylyltransferase (EC 2.7.7.9), encoded by BN45_30021.
- alpha-D-galactose 1-phosphate(2-) + UDP-D-glucose(2-) <-> alpha-D-glucose 1-phosphate(2-) + UDP-alpha-D-galactose in the intracellular. UDP-glucose:alpha-D-galactose-1-phosphate uridylyltransferase (EC 2.7.7.12), encoded by BN45_10705.
- UDP-D-glucose(2-) <-> UDP-alpha-D-galactose in the intracellular. UDP-glucose 4-epimerase (EC 5.1.3.2), encoded by BN45_100146 or BN45_10554 or BN45_10603.
- H(+) + diphosphate(3-) + UDP-alpha-D-galactose <-> H(+) + UTP (3-) + alpha-D-galactose 1-phosphate(2-) in the intracellular. UTP:alpha-D-galactose-1-phosphate uridylyltransferase (EC 2.7.7.10), encoded by BN45_10705.
- H(+) + alpha-D-galactose 1-phosphate(2-) + ADP <-> ATP + D-galactopyranose in the intracellular. ATP:D-galactose 1-phosphotransferase (EC 2.7.1.6), encoded by BN45_10706.
- 2 H(+) + D-tagatose 1,6-bisphosphate + UDP <-> UTP (3-) + D-tagatofuranose 6-phosphate(2-) in the intracellular. UTP:D-Tagatose 6-phosphate 1-phosphotransferase (EC 2.7.1.11), encoded by BN45_50323 or BN45_51436.
- H(+) + D-tagatose 1,6-bisphosphate + ADP <-> ATP + D-tagatofuranose 6-phosphate(2-) in the intracellular. ATP:D-tagatose-6-phosphate 1-phosphotransferase (EC 2.7.1.11, 2.7.1.144, 2.7.1.145, 2.7.1.56), encoded by BN45_50323 or BN45_51436.
- 2 H(+) + D-tagatose 1,6-bisphosphate + CDP <-> CTP(3-) + D-tagatofuranose 6-phosphate(2-) in the intracellular. CTP:D-Tagatose 6-phosphate 1-phosphotransferase (EC 2.7.1.11), encoded by BN45_50323 or BN45_51436.
- 2 H(+) + D-tagatose 1,6-bisphosphate + IDP <-> ITP(3-) + D-tagatofuranose 6-phosphate(2-) in the intracellular. ITP:D-Tagatose 6-phosphate 1-phosphotransferase (EC 2.7.1.11), encoded by BN45_50323 or BN45_51436.
- H(+) + alpha-D-glucose 6-phosphate(2-) + ADP <-> ATP + alpha-D-glucose in the intracellular. ATP:alpha-D-glucose 6-phosphotransferase (EC 2.7.1.1, 2.7.1.2), encoded by BN45_10744 or BN45_51081.
- H2O + alpha-D-glucose 6-phosphate(2-) <-> phosphate + alpha-D-glucose in the intracellular. alpha-D-Glucose 6-phosphate phosphohydrolase (EC 3.1.3.9), encoded by BN45_10744 or BN45_51081.
- sucrose + H2O <-> beta-D-fructofuranose + D-glucopyranose in the intracellular. sucrose glucohydrolase (EC 3.2.1.10, 3.2.1.20, 3.2.1.26, 3.2.1.48), encoded by BN45_50855.

Genes: BN45_60056, BN45_10744, BN45_51081, BN45_30021, BN45_50323, BN45_51436, BN45_50855, BN45_100146, BN45_10554, BN45_10603, BN45_10705, BN45_10706

Subsystem: Galactose metabolism